Exchange and demand reactions in Fusobacterium ulcerans (metagenomic species pangenome msp_0266)
Subsystem of Gut microbiome atlas model msp_0266, a genome-scale metabolic model of Fusobacterium ulcerans (metagenomic species pangenome msp_0266). It holds 141 reactions.

Boundary reactions, boundary, both ways: Cl-; Cu2+; Mg; Ca2+; H2O; H2; Fe2+; fe3; L-Alanine; L-Arginine; L-Asparagine; L-Aspartate; L-Cysteine; L-Glutamate; L-Glutamine; L-Histidine; L-Isoleucine; L-Leucine; L-Lysine; L-Methionine; L-Phenylalanine; L-Threonine; L-Tryptophan; L-Tyrosine; L-Valine; Glycine; L-Proline; Mn2+; Co2+; Folate; H+; Zn2+; L-Serine.

Boundary reactions, boundary, closed by default: Sulfate; Nitrite; O2; H2S; Allantoin; Amylotriose; BIOT; Cytidine; Cytosine; D-Alanine; Deoxyguanosine; Deoxyinosine; Deoxyuridine; D-Serine; GLUM; Glycerol; GSH; Guanine; Homocysteine; L-Inositol; Ornithine; PPi; XAN; (R)-3-Hydroxybutanoate; 5'-Deoxyadenosine; Calomide; Cbl; Citrate; Cys-Gly; Dulcose; Glycolaldehyde; Maltohexaose; Methanol; N-Acetyl-D-glucosamine; PM; Putrescine; Salicin; Sorbitol; Spermidine; Taurine; Thiamin; TRHL; Ursin; Oxidized glutathione; Adenine; Nicotinamide; 4-Hydroxybenzoate; D-Glutamate; N-Acetyl-D-mannosamine; Siroheme; Menaquinone 7; 2-Demethylmenaquinone 8; Menaquinone 8; Ubiquinone-8; ABEE; Neu5Ac; Nicotinamide ribonucleotide; 1,2-Diacyl-sn-glycerol dioctadecanoyl; Oxalate; L-Fucose; Amylose; H2O2; NO; Sulfite.

Boundary reactions, boundary, leaves the system: NH3; Biomass; Butyrate; D-Lactate; Ethanol; Formate; L-Lactate; Propionate; CO2; Acetate; Succinate; Acetaldehyde; Choline; Acetoacetate; Formaldehyde; Fumarate; Isovaleric acid.

Boundary reactions, boundary, enters the system: Phosphate; D-Glucose; Adenosine; AMP; Deoxyadenosine; Deoxycytidine; D-Ribose; Heme; HYXN; Inosine; LACT; L-Arabinose; Maltose; Niacin; Pyridoxal; Riboflavin; Sucrose; Thyminose; Uracil; Uridine; Nitrate; PAN; D-Fructose; D-Mannose; beta D-Galactose; Starch; N2.